Nucleotide sugar metabolism in Bacillus cereus BAG1X1 1
Subsystem of AGORA2 Bacillus cereus BAG1X1 1, a genome-scale metabolic model of Bacillus cereus BAG1X1 1, version 2.01. It holds 9 reactions and 19 genes.

- D-Glucose 1-phosphate + GTP + H+ → GDP-glucose + Diphosphate in the cytosol. GTP:alpha-D-glucose-1-phosphate guanylyltransferase, encoded by ICC_RS24590.
- 2 S-Adenosyl-L-methionine + dTDP-3-amino-3,4,6-trideoxy-alpha-D-glucose ⇌ 2 S-Adenosyl-L-homocysteine + dTDP-alpha-D-desosamine + 2 H+ in the cytosol. S-adenosyl-L-methionine:dTDP-3-amino-3,4,6-trideoxy-alpha-D-glucopyranose 3-N,N-dimethyltransferase, encoded by WP_016082457.1 or ICC_RS21400.
- S-Adenosyl-L-methionine + dTDP-4-oxo-2,6-dideoxy-L-mannose ⇌ S-Adenosyl-L-homocysteine + dTDP-3-methyl-4-oxo-2,6-dideoxy-L-glucose + H+ in the cytosol. S-adenosyl-L-methionine:dTDP-4-oxo-2,6-dideoxy-L-mannose methyltransferase, encoded by ICC_RS21400 or WP_016082457.1.
- CDP-3,6-dideoxy-D-glucose ⇌ CDP-3,6-dideoxy-D-mannose in the cytosol. CDP-3,6-dideoxy-D-glucose 2-epimerase, encoded by ICC_RS01900 or WP_000140121.1.
- ADP + D-Glucose 1-phosphate + H+ ⇌ ADP alpha-D-glucoside(2-) + phosphate in the cytosol. ADP:glucose-1-phosphate adenylyltransferase, encoded by WP_016082321.1.
- dTTP + D-Glucose 1-phosphate + H+ → dTDP-glucose(2-) + Diphosphate in the cytosol. Glucose-1-Phosphate Thymidylyltransferase (EC 2.7.7.24), encoded by ICC_RS21370 or WP_016083393.1 or ICC_RS26935.
- dTDP-glucose(2-) → dTDP-4-dehydro-6-deoxy-alpha-D-glucose(2-) + H2O in the cytosol. DTDPglucose 4, 6-Dehydratase (EC 4.2.1.46), encoded by ICC_RS28665 or ICC_RS14885 or WP_016083395.1 or WP_016082449.1 or WP_016081523.1 or ICC_RS26945 or ICC_RS21360.
- L-glutamate + UDP-4-ketopentose ⇌ 2-Oxoglutarate + UDP-4-amino-4-deoxy-L-arabinose in the cytosol. UDP-4-amino-4-deoxy-L-arabinose--oxoglutarate aminotransferase, encoded by WP_016082971.1.
- ATP + alpha-D-Ribose 5-phosphate ⇌ ADP + H+ + D-Ribose 1,5-bisphosphate in the cytosol. ATP:D-ribose-5-phosphate 1-phosphotransferase, encoded by WP_000280851.1 or ICC_RS01215.

Genes: ICC_RS24590, WP_016082457.1, ICC_RS21400, ICC_RS01900, WP_000140121.1, WP_016082321.1, ICC_RS21370, WP_016083393.1, ICC_RS26935, WP_016082971.1, WP_000280851.1, ICC_RS01215, ICC_RS28665, ICC_RS14885, WP_016083395.1, WP_016082449.1, WP_016081523.1, ICC_RS26945, ICC_RS21360